One subsystem of iCN718 strain model 557600.4, a genome-scale metabolic model of Acinetobacter baumannii strain 557600.4: 20 reactions and 36 genes.

1. Aspartate kinase, EC 2.7.2.4
   L-Aspartate + ATP C10H12N5O13P3 => 4-Phospho-L-aspartate + ADP C10H12N5O10P2  (cytosol)
   Genes: ABAYE2596

2. Aspartate-semialdehyde dehydrogenase, EC 1.2.1.11
   4-Phospho-L-aspartate + H+ + NADPH => L-Aspartate 4-semialdehyde + NADP+ + Phosphate  (cytosol)
   Genes: ABAYE3348

3. Homoserine kinase, EC 2.7.1.39
   ATP C10H12N5O13P3 + L-Homoserine => ADP C10H12N5O10P2 + H+ + O-Phospho-L-homoserine  (cytosol)
   Genes: ABAYE0244

4. Threonine synthase, EC 4.2.3.1
   H2O + O-Phospho-L-homoserine => Phosphate + L-Threonine  (cytosol)
   Genes: ABAYE3531

5. L-threonine deaminase, EC 4.3.1.19
   L-Threonine => 2-Oxobutanoate + Ammonium  (cytosol)
   Genes: ABAYE0691 or ABAYE1083 or ABAYE1649

6. Threonyl-tRNA synthetase, EC 6.1.1.3
   ATP C10H12N5O13P3 + L-Threonine + TRNA(Thr) => AMP C10H12N5O7P + Diphosphate + L-Threonyl-tRNA(Thr)  (cytosol)
   Genes: ABAYE3169

7. Phosphoglycerate dehydrogenase, EC 1.1.1.95
   3-Phospho-D-glycerate + NAD+ => 3-Phosphohydroxypyruvate + H+ + NADH  (cytosol)
   Genes: ABAYE0332

8. Phosphoserine transaminase, EC 2.6.1.52
   3-Phosphohydroxypyruvate + L-Glutamate => 2-Oxoglutarate + O-Phospho-L-serine  (cytosol)
   Genes: ABAYE0877

9. DABAAT, EC 2.6.1.76
   L-2,4-Diaminobutanoate + 2-Oxoglutarate + 2 H+ => L-Aspartate 4-semialdehyde + L-Glutamate  (cytosol)
   Genes: ABAYE1026

10. Phosphoserine phosphatase (L-serine), EC 3.1.3.3
   H2O + O-Phospho-L-serine => Phosphate + L-Serine  (cytosol)
   Genes: ABAYE0098

11. L-serine deaminase, EC 4.3.1.15, 4.3.1.17, 4.3.1.19
   L-Serine <=> Ammonium + Pyruvate  (cytosol)
   Genes: ABAYE2377 or (ABAYE0691 or ABAYE1083 or ABAYE1649)

12. D-serine deaminase, EC 4.3.1.18
   D-Serine <=> Ammonium + Pyruvate  (cytosol)
   Genes: ABAYE2819

13. Seryl-tRNA synthetase, EC 6.1.1.11
   ATP C10H12N5O13P3 + L-Serine + TRNA(Ser) => AMP C10H12N5O7P + Diphosphate + L-Seryl-tRNA(Ser)  (cytosol)
   Genes: ABAYE0757

14. Glycine hydroxymethyltransferase, reversible, EC 2.1.2.1
   L-Serine + 5,6,7,8-Tetrahydrofolate <=> Glycine + H2O + 5,10-Methylenetetrahydrofolate  (cytosol)
   Genes: ABAYE2577 or ABAYE2646

15. Glycyl-tRNA synthetase, EC 6.1.1.14
   ATP C10H12N5O13P3 + Glycine + TRNA(Gly) => AMP C10H12N5O7P + Glycyl-tRNA(Gly) + Diphosphate  (cytosol)
   Genes: ABAYE0367 and ABAYE0368

16. Dihydrolipoamide dehydrogenase
   Dihydrolipoyl carrier protein LarG + NAD+ => H+ + Lipoyl carrier protein LarG + NADH  (cytosol)
   Genes: ABAYE0505 or ABAYE0782 or ABAYE1945

17. Betaine-aldehyde dehydrogenase, EC 1.2.1.8
   Betaine aldehyde + H2O + NAD+ => Glycine betaine + 2 H+ + NADH  (cytosol)
   Genes: ABAYE2867

18. BEF
   Betaine aldehyde + FAD + H2O => FADH2 + Glycine betaine + 2 H+  (cytosol)
   Genes: ABAYE2868

19. CAOPT
   Aminoacetone + O2 <=> Hydrogen peroxide + Methylglyoxal + Ammonia  (cytosol)
   Genes: tynA [ABAYE1710]

20. Aldose reductase (methylglyoxal), EC 1.1.1, 1.1.1.-
   H+ + Methylglyoxal + NADPH => Acetol cytosol + NADP+  (cytosol)
   Genes: ABAYE0043 or ABAYE0109 or ABAYE0479 or ABAYE1356 or ABAYE2589 or ABAYE2607 or ABAYE2613 or ABAYE2618 or ABAYE2845 or ABAYE3187 or ABAYE3378

Genes: ABAYE2596, ABAYE3348, ABAYE0244, ABAYE3531, ABAYE0332, ABAYE0505, ABAYE0782, ABAYE1945, ABAYE2377, ABAYE0691, ABAYE1083, ABAYE1649, ABAYE3169, ABAYE0757, ABAYE0367, ABAYE0368, ABAYE1026, ABAYE2867, ABAYE0043, ABAYE0109, ABAYE0479, ABAYE1356, ABAYE2589, ABAYE2607, ABAYE2613, ABAYE2618, ABAYE2845, ABAYE3187, ABAYE3378, ABAYE2819, ABAYE2868, tynA, ABAYE2577, ABAYE2646, ABAYE0098, ABAYE0877

Subsystem: Glycine, serine and threonine metabolism